Pathway: Folate transport and metabolism - Enterobacter cloacae subsp. cloacae ATCC 13047
KEGG pathway enc04981
Organism: Enterobacter cloacae subsp. cloacae ATCC 13047 (Prokaryotes > Bacteria > Enterobacteria > Enterobacter)
The steps and any description are KEGG's general ones. This genome's genes are matched to them by orthology.
Class: Organismal Systems > Digestive system

Genes:
  ECL_04238: putative ligase [K01934; EC 6.3.3.2]
  ECL_00846: dihydrofolate reductase [K00287; EC 1.5.1.3]
  ECL_03888: serine hydroxymethyltransferase [K00600; EC 2.1.2.1]
  ECL_04149: thymidylate synthase [K00560; EC 2.1.1.45]
  ECL_01102: homocysteine methyltransferase [K00547; EC 2.1.1.10]
  ECL_00270: B12-dependent methionine synthase [K00548; EC 2.1.1.13]
